One subsystem of KBase model GCF_000981525.1, a genome-scale metabolic model of Pseudolactococcus piscium MKFS47: 10 reactions and 8 genes.
The model file names no subsystems; reactions are grouped by the subsystem or pathway that their identifiers have in BiGG, VMH, KEGG or MetaCyc, so a group may be only a fragment of its pathway.

1. ATP:D-tagatose-6-phosphate 1-phosphotransferase, EC 2.7.1.11, 2.7.1.144, 2.7.1.56
   ATP + D-Tagatose 6-phosphate ⇌ ADP + H+ + D-Tagatose 1,6-biphosphate  (cytosol)
   Genes: LACPI_RS10240 or LACPI_RS06420

2. UDPglucose 4-epimerase, EC 5.1.3.2
   UDP-glucose ⇌ UDP-galactose  (cytosol)
   Genes: LACPI_RS06525

3. UDP-D-galactopyranose furanomutase, EC 5.4.99.9
   UDP-galactose ⇌ UDP-D-galacto-1,4-furanose  (cytosol)
   Genes: LACPI_RS05110

4. UTP:alpha-D-galactose-1-phosphate uridylyltransferase, EC 2.7.7.10
   UTP + D-Galactose 1-phosphate ⇌ PPi + UDP-galactose  (cytosol)
   Genes: LACPI_RS01180

5. a-galactosidase (stachyose), EC 3.2.1.22
   H2O + Stachyose → Galactose + Melitose  (cytosol)
   Genes: LACPI_RS06555

6. melibiose galactohydrolase, EC 3.2.1.22
   H2O + Melibiose ⇌ D-Glucose + Galactose  (cytosol)
   Genes: LACPI_RS06555

7. ATP:D-galactose 1-phosphotransferase, EC 2.7.1.6
   ATP + Galactose ⇌ ADP + H+ + D-Galactose 1-phosphate  (cytosol)
   Genes: LACPI_RS01175

8. Raffinose galactohydrolase, EC 3.2.1.22
   H2O + Melitose → Sucrose + Galactose  (cytosol)
   Genes: LACPI_RS06555

9. Raffinose fructohydrolase, EC 3.2.1.26
   H2O + Melitose → D-Fructose + Melibiose  (cytosol)
   Genes: LACPI_RS01005

10. rxn03838, EC 3.2.1.22
   H2O + Manninotriose → Galactose + Melibiose  (cytosol)
   Genes: LACPI_RS06555

Genes: LACPI_RS10240, LACPI_RS06420, LACPI_RS06525, LACPI_RS05110, LACPI_RS06555, LACPI_RS01180, LACPI_RS01005, LACPI_RS01175

Subsystem: Galactose metabolism